EMBL GEMs Shigella dysenteriae Sd197: Threonine and Lysine Metabolism
Organism: Shigella dysenteriae Sd197
15 reactions and 15 genes.
The model file names no subsystems; reactions are grouped by the subsystem or pathway that their identifiers have in BiGG, VMH, KEGG or MetaCyc, so a group may be only a fragment of its pathway.

reaction | equation | compartment | EC | gene rule | PMID
Aspartate kinase | L-Aspartate + ATP <=> 4-Phospho-L-aspartate + ADP | cytosol | 2.7.2.4 | YP_401730.1 or YP_405212.1 or YP_405620.1 | -
Aspartate-semialdehyde dehydrogenase | L-Aspartate 4-semialdehyde + Nicotinamide adenine dinucleotide phosphate + Phosphate <=> 4-Phospho-L-aspartate + H+ + Nicotinamide adenine dinucleotide phosphate - reduced | cytosol | 1.2.1.11 | YP_404079.1 or YP_405044.1 | -
L-allo-threonine dehydrogenase | L-Allo-threonine + Nicotinamide adenine dinucleotide phosphate <=> L-2-Amino-3-oxobutanoate + H+ + Nicotinamide adenine dinucleotide phosphate - reduced | cytosol | 1.1.1.381 | YP_403206.1 | -
Homoserine dehydrogenase (NADPH) | L-Homoserine + Nicotinamide adenine dinucleotide phosphate <=> L-Aspartate 4-semialdehyde + H+ + Nicotinamide adenine dinucleotide phosphate - reduced | cytosol | 1.1.1.3 | YP_401730.1 or YP_405212.1 | -
Dihydrodipicolinate synthase | L-Aspartate 4-semialdehyde + Pyruvate => 2,3-Dihydrodipicolinate + H+ + 2 H2O | cytosol | - | YP_404209.1 | -
Dihydrodipicolinate reductase (NADPH) | 2,3-Dihydrodipicolinate + H+ + Nicotinamide adenine dinucleotide phosphate - reduced => Nicotinamide adenine dinucleotide phosphate + 2,3,4,5-Tetrahydrodipicolinate | cytosol | 1.3.1.26 | YP_401780.1 | -
Tetrahydrodipicolinate succinylase | H2O + Succinyl-CoA + 2,3,4,5-Tetrahydrodipicolinate => Coenzyme A + N-Succinyl-2-L-amino-6-oxoheptanedioate | cytosol | 2.3.1.117 | YP_401903.1 | -
Succinyldiaminopimelate transaminase | 2-Oxoglutarate + N-Succinyl-LL-2,6-diaminoheptanedioate <=> L-Glutamate + N-Succinyl-2-L-amino-6-oxoheptanedioate | cytosol | 2.6.1.17 | YP_404989.1 | -
Homoserine kinase | ATP + L-Homoserine => ADP + H+ + O-Phospho-L-homoserine | cytosol | 2.7.1.39 | YP_401731.1 | -
Threonine synthase | H2O + O-Phospho-L-homoserine => Phosphate + L-Threonine | cytosol | 4.2.3.1 | YP_401732.1 | -
Phospho-L-threonine phosphatase (periplasmic) | H2O + L-Threonine O-3-phosphate => Phosphate + L-Threonine | periplasm | 3.1.3 | - | -
Succinyl-diaminopimelate desuccinylase | H2O + N-Succinyl-LL-2,6-diaminoheptanedioate => LL-2,6-Diaminoheptanedioate + Succinate | cytosol | 3.5.1.18 | YP_404198.1 | -
Diaminopimelate epimerase | LL-2,6-Diaminoheptanedioate <=> Meso-2,6-Diaminoheptanedioate | cytosol | 5.1.1.7 | YP_405361.2 | -
Diaminopimelate decarboxylase | Meso-2,6-Diaminoheptanedioate + H+ => CO2 + L-Lysine | cytosol | 4.1.1.20 | YP_404563.1 | -
Lysine decarboxylase | H+ + L-Lysine => 1,5-Diaminopentane + CO2 | cytosol | 4.1.1.18 | - | -